One subsystem of Caenorhabditis_elegans_metabolic_network_model_iCEL1273 (ImNotaGit/MTA), a genome-scale metabolic model of Caenorhabditis elegans: 69 reactions and 85 genes.

1. ATP:AMP phosphotransferase
   ATP + AMP ⇌ 2 ADP  (cytosol)
   Genes: E02H1.6 or (F38B2.4 or let-754)

2. 5-phosphoribosylamine:diphosphate phospho-alpha-D-ribosyltransferase (glutamate-amidating)
   L-Glutamine + H2O + 5-Phospho-alpha-D-ribose 1-diphosphate → L-Glutamate + Diphosphate + 5-Phospho-beta-D-ribosylamine  (cytosol)
   Genes: ppat-1

3. 5-Phospho-D-ribosylamine:glycine ligase (ADP-forming)
   ATP + Glycine + 5-Phospho-beta-D-ribosylamine ⇌ ADP + N1-(5-Phospho-D-ribosyl)glycinamide + H+ + Phosphate  (cytosol)
   Genes: F38B6.4

4. 10-Formyltetrahydrofolate:5-phosphoribosylglycinamide formyltransferase
   10-Formyltetrahydrofolate + N1-(5-Phospho-D-ribosyl)glycinamide ⇌ N2-Formyl-N1-(5-phospho-D-ribosyl)glycinamide + H+ + 5,6,7,8-Tetrahydrofolate  (cytosol)
   Genes: F38B6.4

5. 10-Formyltetrahydrofolate:5-phosphoribosyl-5-amino-4-imidazolecarboxamide formyltransferase
   10-Formyltetrahydrofolate + 5-Amino-1-(5-Phospho-D-ribosyl)imidazole-4-carboxamide ⇌ 5-Formamido-1-(5-phospho-D-ribosyl)imidazole-4-carboxamide + 5,6,7,8-Tetrahydrofolate  (cytosol)
   Genes: atic-1

6. IMP 1,2-hydrolase (decyclizing)
   H2O + IMP ⇌ 5-Formamido-1-(5-phospho-D-ribosyl)imidazole-4-carboxamide  (cytosol)
   Genes: atic-1 or atic-1

7. 5-Phosphoribosylformylglycinamide:L-glutamine amido-ligase (ADP-forming)
   ATP + N2-Formyl-N1-(5-phospho-D-ribosyl)glycinamide + L-Glutamine + H2O → ADP + 2-(Formamido)-N1-(5-phospho-D-ribosyl)acetamidine + L-Glutamate + H+ + Phosphate  (cytosol)
   Genes: pfas-1

8. 2-(Formamido)-N1-(5-phosphoribosyl)acetamidine cyclo-ligase (ADP-forming)
   ATP + 2-(Formamido)-N1-(5-phospho-D-ribosyl)acetamidine → ADP + 5-amino-1-(5-phospho-D-ribosyl)imidazole + 2 H+ + Phosphate  (cytosol)
   Genes: F38B6.4

9. 1-(5-phospho-D-ribosyl)-5-amino-4-imidazolecarboxylate carboxy-lyase
   5-amino-1-(5-phospho-D-ribosyl)imidazole + CO2 ⇌ 5-amino-1-(5-phospho-D-ribosyl)imidazole-4-carboxylate + H+  (cytosol)
   Genes: paic-1

10. 1-(5-Phosphoribosyl)-5-amino-4-carboxyimidazole:L-aspartate ligase (ADP-forming)
   5-amino-1-(5-phospho-D-ribosyl)imidazole-4-carboxylate + L-Aspartate + ATP ⇌ (S)-2-[5-Amino-1-(5-phospho-D-ribosyl)imidazole-4-carboxamido]succinate + ADP + H+ + Phosphate  (cytosol)
   Genes: paic-1

11. 1-(5-Phosphoribosyl)-5-amino-4-(N-succinocarboxamide)-imidazole AMP-lyase
   (S)-2-[5-Amino-1-(5-phospho-D-ribosyl)imidazole-4-carboxamido]succinate ⇌ 5-Amino-1-(5-Phospho-D-ribosyl)imidazole-4-carboxamide + Fumarate  (cytosol)
   Genes: adsl-1

12. N6-(1,2-dicarboxyethyl)AMP AMP-lyase (fumarate-forming)
   N6-(1,2-Dicarboxyethyl)-AMP ⇌ AMP + Fumarate  (cytosol)
   Genes: adsl-1

13. ADP-ribose ribophosphohydrolase
   ADPribose + H2O → AMP + 2 H+ + alpha-D-Ribose 5-phosphate  (cytosol)
   Genes: ndx-2 or ndx-6

14. Adenosine 5-monophosphate phosphohydrolase
   AMP + H2O → Adenosine + Phosphate  (cytosol)
   Genes: F25B5.3 or Y10G11A.1 or ntfc-1

15. ATP:adenosine 5-phosphotransferase
   Adenosine + ATP → ADP + AMP + H+  (cytosol)
   Genes: adk-1

16. Adenosine:phosphate alpha-D-ribosyltransferase
   Adenosine + Phosphate ⇌ Adenine + alpha-D-Ribose 1-phosphate  (cytosol)
   Genes: pnp-1

17. AMP:diphosphate phospho-D-ribosyltransferase
   Adenine + 5-Phospho-alpha-D-ribose 1-diphosphate → AMP + Diphosphate  (cytosol)
   Genes: aprt-1 or hprt-1

18. Deoxyadenosine:orthophosphate ribosyltransferase
   Deoxyadenosine + Phosphate ⇌ 2-Deoxy-D-ribose 1-phosphate + Adenine  (cytosol)
   Genes: pnp-1

19. Deoxyinosine:orthophosphate ribosyltransferase
   Deoxyinosine + Phosphate ⇌ 2-Deoxy-D-ribose 1-phosphate + Hypoxanthine  (cytosol)
   Genes: pnp-1

20. inosine:phosphate alpha-D-ribosyltransferase
   Inosine + Phosphate ⇌ Hypoxanthine + alpha-D-Ribose 1-phosphate  (cytosol)
   Genes: pnp-1

21. IMP:diphosphate phospho-D-ribosyltransferase
   Hypoxanthine + 5-Phospho-alpha-D-ribose 1-diphosphate → IMP + Diphosphate  (cytosol)
   Genes: hprt-1

22. IMP:L-aspartate ligase (GDP-forming)
   L-Aspartate + GTP + IMP → N6-(1,2-Dicarboxyethyl)-AMP + GDP + 2 H+ + Phosphate  (cytosol)
   Genes: adss-1

23. Inosine 5-monophosphate phosphohydrolase
   H2O + IMP → Inosine + Phosphate  (cytosol)
   Genes: F25B5.3 or Y10G11A.1 or ntfc-1

24. IDP phosphohydrolase
   H2O + IDP ⇌ H+ + IMP + Phosphate  (cytosol)
   Genes: (ZK563.7 or apy-1) or mig-23 or uda-1

25. IMP:NAD+ oxidoreductase
   H2O + IMP + Nicotinamide adenine dinucleotide → H+ + Nicotinamide adenine dinucleotide - reduced + Xanthosine 5'-phosphate  (cytosol)
   Genes: T22D1.3

26. Xanthosine-5-phosphate:ammonia ligase (AMP-forming)
   ATP + Ammonium + Xanthosine 5'-phosphate → AMP + GMP + 2 H+ + Diphosphate  (cytosol)
   Genes: gmps-1

27. inosine-5-phosphate:NADP+ oxidoreductase (aminating)
   GMP + 2 H+ + Nicotinamide adenine dinucleotide phosphate - reduced → IMP + Nicotinamide adenine dinucleotide phosphate + Ammonium  (cytosol)
   Genes: gmpr-1

28. Guanosine 5-monophosphate phosphohydrolase
   GMP + H2O → Guanosine + Phosphate  (cytosol)
   Genes: F25B5.3 or Y10G11A.1 or ntfc-1

29. guanosine:phosphate alpha-D-ribosyltransferase
   Guanosine + Phosphate ⇌ Guanine + alpha-D-Ribose 1-phosphate  (cytosol)
   Genes: pnp-1

30. GMP:diphosphate 5-phospho-alpha-D-ribosyltransferase
   Guanine + 5-Phospho-alpha-D-ribose 1-diphosphate → GMP + Diphosphate  (cytosol)
   Genes: aprt-1 or hprt-1

31. ATP:GMP phosphotransferase
   ATP + GMP ⇌ ADP + GDP  (cytosol)
   Genes: guk-1

32. Deoxyguanosine:orthophosphate ribosyltransferase
   Deoxyguanosine + Phosphate ⇌ 2-Deoxy-D-ribose 1-phosphate + Guanine  (cytosol)
   Genes: pnp-1

33. Xanthosine:orthophosphate ribosyltransferase
   Phosphate + Xanthosine ⇌ alpha-D-Ribose 1-phosphate + Xanthine  (cytosol)
   Genes: pnp-1

34. XMP:pyrophosphate phosphoribosyltransferase
   5-Phospho-alpha-D-ribose 1-diphosphate + Xanthine → Diphosphate + Xanthosine 5'-phosphate  (cytosol)
   Genes: hprt-1

35. Xanthosine-5-phosphate:L-glutamine amido-ligase (AMP-forming)
   ATP + L-Glutamine + H2O + Xanthosine 5'-phosphate → AMP + L-Glutamate + GMP + 2 H+ + Diphosphate  (cytosol)
   Genes: gmps-1

36. Xanthosine 5-phosphate phosphohydrolase
   H2O + Xanthosine 5'-phosphate → Phosphate + Xanthosine  (cytosol)
   Genes: F25B5.3 or Y10G11A.1 or ntfc-1

37. xanthine:NAD+ oxidoreductase
   H2O + Nicotinamide adenine dinucleotide + Xanthine ⇌ H+ + Nicotinamide adenine dinucleotide - reduced + Urate  (cytosol)
   Genes: xdh-1

38. Xanthine:oxygen oxidoreductase
   H2O + O2 + Xanthine → Hydrogen peroxide + Urate  (cytosol)
   Genes: xdh-1

39. hypoxanthine:NAD+ oxidoreductase
   H2O + Hypoxanthine + Nicotinamide adenine dinucleotide → H+ + Nicotinamide adenine dinucleotide - reduced + Xanthine  (cytosol)
   Genes: xdh-1

40. Hypoxanthine:oxygen oxidoreductase
   H2O + Hypoxanthine + O2 → Hydrogen peroxide + Xanthine  (cytosol)
   Genes: xdh-1

41. adenosine deaminase
   Adenosine + H+ + H2O → Inosine + Ammonium  (cytosol)
   Genes: adah-1 or adal-1

42. 2-Deoxyadenosine 5-monophosphate phosphohydrolase
   dAMP + H2O → Deoxyadenosine + Phosphate  (cytosol)
   Genes: F25B5.3 or Y10G11A.1 or ntfc-1

43. Deoxyadenosine aminohydrolase
   Deoxyadenosine + H2O + H+ → Deoxyinosine + Ammonium  (cytosol)
   Genes: adah-1 or adal-1

44. ATP:dAMP phosphotransferase
   ATP + dAMP ⇌ ADP + dADP  (cytosol)
   Genes: E02H1.6 or (F38B2.4 or ZK673.2 or let-754)

45. dATP:pyruvate 2-O-phosphotransferase
   dADP + Phosphoenolpyruvate + H+ → dATP + Pyruvate  (cytosol)
   Genes: pyk-1 or pyk-2

46. ATP:dADP phosphotransferase
   ATP + dADP ⇌ ADP + dATP  (cytosol)
   Genes: R05G6.5 or Y48G8AL.15 or ndk-1

47. 2-Deoxyadenosine 5-diphosphate:oxidized-thioredoxin 2-oxidoreductase
   ADP + Reduced thioredoxin → dADP + H2O + Oxidized thioredoxin  (cytosol)
   Genes: rnr-1 and rnr-2 and (F19G12.2 or F58F9.1)

48. ATP diphosphate-lyase (cyclizing, 3',5'-cyclic-AMP-forming)
   ATP → cAMP + Diphosphate  (cytosol)
   Genes: (acy-1 or acy-4) or acy-2

49. adenosine 3,5-phosphate 5-nucleotidohydrolase
   cAMP + H2O → AMP + H+  (cytosol)
   Genes: pde-1 or pde-2 or pde-3 or (pde-4 or pde-5 or pde-6)

50. ATP:IDP phosphotransferase
   ATP + IDP ⇌ ADP + ITP  (cytosol)
   Genes: R05G6.5 or Y48G8AL.15 or ndk-1

51. Inosine 5-triphosphate pyrophosphohydrolase
   H2O + ITP → H+ + IMP + Diphosphate  (cytosol)
   Genes: hap-1

52. GDP phosphohydrolase
   GDP + H2O → GMP + H+ + Phosphate  (cytosol)
   Genes: (ZK563.7 or apy-1) or mig-23 or uda-1

53. ATP:GDP phosphotransferase
   ATP + GDP ⇌ ADP + GTP  (cytosol)
   Genes: R05G6.5 or Y48G8AL.15 or ndk-1

54. 2-Deoxyguanosine 5-diphosphate:oxidized-thioredoxin 2-oxidoreductase
   GDP + Reduced thioredoxin → dGDP + H2O + Oxidized thioredoxin  (cytosol)
   Genes: rnr-1 and rnr-2 and (F19G12.2 or F58F9.1)

55. ATP:dGMP phosphotransferase
   ATP + dGMP ⇌ ADP + dGDP  (cytosol)
   Genes: guk-1

56. ATP:dGDP phosphotransferase
   ATP + dGDP ⇌ ADP + dGTP  (cytosol)
   Genes: R05G6.5 or Y48G8AL.15 or ndk-1

57. 2-Deoxyguanosine 5-triphosphate diphosphohydrolase
   dGTP + H2O → dGMP + H+ + Diphosphate  (cytosol)
   Genes: hap-1

58. 2-Deoxyguanosine 5-monophosphate phosphohydrolase
   dGMP + H2O → Deoxyguanosine + Phosphate  (cytosol)
   Genes: F25B5.3 or Y10G11A.1 or ntfc-1

59. GTP diphosphohydrolase (diphosphate-forming)
   GTP + H2O → GMP + H+ + Diphosphate  (cytosol)
   Genes: hap-1

60. GTP phosphohydrolase
   GTP + H2O → GDP + H+ + Phosphate  (cytosol)
   Genes: drp-1 or dyn-1

61. GTP diphosphate-lyase (cyclizing, 3',5'-cyclic-GMP-forming)
   GTP → 3',5'-Cyclic GMP + Diphosphate  (cytosol)
   Genes: ((gcy-1 or gcy-12 or gcy-14 or gcy-15 or gcy-18 or gcy-2 or gcy-20 or gcy-21 or gcy-23 or gcy-3 or gcy-34 or gcy-5 or gcy-8) or (gcy-17 or gcy-28) or (gcy-31 or gcy-33 or gcy-35 or gcy-36 or gcy-37)) or (acy-1 or acy-4) or acy-2 or (daf-11 or gcy-19 or gcy-22 or gcy-25 or gcy-29 or gcy-32 or gcy-4 or gcy-9)

62. Guanosine 3,5-cyclic phosphate 5-nucleotidohydrolase
   3',5'-Cyclic GMP + H2O → GMP + H+  (cytosol)
   Genes: pde-1 or pde-2 or pde-3 or (pde-4 or pde-5 or pde-6)

63. ATP:AMP phosphotransferase
   ATP + AMP ⇌ 2 ADP  (mitochondria)
   Genes: ZK673.2 or let-754

64. GTP phosphohydrolase
   GTP + H2O → GDP + H+ + Phosphate  (mitochondria)
   Genes: drp-1 or eat-3

65. AMP aminohydrolase
   AMP + H2O + H+ → IMP + Ammonium  (cytosol)
   Genes: ampd-1

66. ATP:adenylylsulfate 3-phosphotransferase
   Adenosine 5'-phosphosulfate + ATP ⇌ ADP + H+ + 3'-Phosphoadenylyl sulfate  (cytosol)
   Genes: pps-1

67. 3'-phosphoadenylyl-sulfate sulfohydrolase
   3'-Phosphoadenylyl sulfate + H2O → Sulfate + Adenosine 3',5'-bisphosphate + 2 H+  (cytosol)
   Genes: enpp-1 or C27A7.3

68. ATP:sulfate adenylyltransferase
   ATP + H+ + Sulfate ⇌ Adenosine 5'-phosphosulfate + Diphosphate  (cytosol)
   Genes: pps-1

Boundary reactions, cytosol, leaves the system: ITP.

Genes: E02H1.6, F38B2.4, let-754, ppat-1, adsl-1, adss-1, ndx-2, ndx-6, F38B6.4, pfas-1, paic-1, atic-1, F25B5.3, Y10G11A.1, ntfc-1, pnp-1, hprt-1, adk-1, aprt-1, ZK673.2, rnr-1, rnr-2, F19G12.2, F58F9.1, pyk-1, pyk-2, R05G6.5, Y48G8AL.15, ndk-1, acy-1, acy-4, acy-2, pde-1, pde-2, pde-3, pde-4, pde-5, pde-6, pps-1, ZK563.7, apy-1, mig-23, uda-1, hap-1, gmpr-1, T22D1.3, gmps-1, xdh-1, guk-1, drp-1, dyn-1, gcy-1, gcy-12, gcy-14, gcy-15, gcy-18, gcy-2, gcy-20, gcy-21, gcy-23, gcy-3, gcy-34, gcy-5, gcy-8, gcy-17, gcy-28, gcy-31, gcy-33, gcy-35, gcy-36, gcy-37, daf-11, gcy-19, gcy-22, gcy-25, gcy-29, gcy-32, gcy-4, gcy-9, adah-1, adal-1, enpp-1, C27A7.3, eat-3, ampd-1

Subsystem: Purine metabolism